One subsystem of Path2Models BMID000000140435, a genome-scale metabolic model of Pseudomonas putida (strain F1 / ATCC 700007): 11 reactions and 26 genes.
The model assigns no subsystems; reactions are grouped by the KEGG pathway of their KEGG reaction, so a group may be only a fragment of its pathway. Arrows are two-way because the pipeline did not curate directions.

1. 4-Maleylacetoacetate cis-trans-isomerase, EC 5.2.1.2
   4-maleylacetoacetate ⇌ 4-fumarylacetoacetate(2-)  (intracellular)
   Genes: Pput_4479 or MetaCyc_GI26_4562_MONOMER

2. 4-fumarylacetoacetate fumarylhydrolase, EC 3.7.1.2
   H2O + 4-fumarylacetoacetate(2-) ⇌ H(+) + acetoacetate + fumarate(2-)  (intracellular)
   Genes: Pput_4480 or MetaCyc_GI26_2901_MONOMER or MetaCyc_GI26_4090_MONOMER or MetaCyc_GI26_5153_MONOMER or MetaCyc_GI26_4563_MONOMER

3. Homogentisate:oxygen 1,2-oxidoreductase (decyclizing), EC 1.13.11.5
   H(+) + 4-maleylacetoacetate ⇌ homogentisate + dioxygen  (intracellular)
   Genes: Pput_4481 or MetaCyc_GI26_4564_MONOMER

4. 2-phenylacetamide hydro-lyase (nitrile-forming), EC 4.2.1.84
   H2O + phenylacetonitrile ⇌ 2-phenylacetamide  (intracellular)
   Genes: Pput_2728 or Pput_2729

5. 2-phenylacetamide amidohydrolase, EC 3.5.1.4
   H(+) + H2O + 2-phenylacetamide ⇌ H(+) + NH4(+) + phenylacetate  (intracellular)
   Genes: Pput_2141 or Pput_2609 or Pput_2727 or Pput_2760

6. R05551, EC 3.5.1.4, 3.5.1.49
   H2O + acrylamide ⇌ acrylate + NH4(+)  (intracellular)
   Genes: Pput_2141 or Pput_2609 or Pput_2727 or Pput_2760 or MetaCyc_GI26_671_MONOMER or MetaCyc_GI26_999_MONOMER or MetaCyc_GI26_2189_MONOMER or MetaCyc_GI26_2657_MONOMER or MetaCyc_GI26_2775_MONOMER or MetaCyc_GI26_2808_MONOMER

7. Acrylonitrile aminohydrolase, EC 3.5.5.1, 3.5.5.5, 3.5.5.7
   H(+) + 2 H2O + acrylonitrile ⇌ H(+) + acrylate + NH4(+)  (intracellular)

8. Phenylacetaldehyde:NAD+ oxidoreductase, EC 1.2.1.39, 1.2.1.5
   H2O + phenylacetaldehyde + NAD(+) ⇌ 2 H(+) + NADH(2-) + phenylacetate  (intracellular)
   Genes: Pput_2306

9. R05354, EC 1.3.1.19
   H(+) + NADH(2-) + 3-Vinylcatechol ⇌ 3-ethenylcyclohexa-3,5-diene-1,2-diol + NAD(+)  (intracellular)
   Genes: Pput_2877

10. acrylamide hydro-lyase, EC 4.2.1.66, 4.2.1.84
   H2O + acrylonitrile ⇌ acrylamide  (intracellular)
   Genes: Pput_2728 or Pput_2729 or MetaCyc_GI26_2776_MONOMER or MetaCyc_GI26_2777_MONOMER

11. (Z)-phenylacetaldehyde-oxime hydro-lyase, EC 4.99.1.7
   H2O + phenylacetonitrile ⇌ (Z)-phenylacetaldoxime  (intracellular)
   Genes: MetaCyc_GI26_2772_MONOMER

Genes: Pput_4479, MetaCyc_GI26_4562_MONOMER, Pput_4481, MetaCyc_GI26_4564_MONOMER, Pput_4480, MetaCyc_GI26_2901_MONOMER, MetaCyc_GI26_4090_MONOMER, MetaCyc_GI26_5153_MONOMER, MetaCyc_GI26_4563_MONOMER, Pput_2306, Pput_2141, Pput_2609, Pput_2727, Pput_2760, Pput_2728, Pput_2729, MetaCyc_GI26_671_MONOMER, MetaCyc_GI26_999_MONOMER, MetaCyc_GI26_2189_MONOMER, MetaCyc_GI26_2657_MONOMER, MetaCyc_GI26_2775_MONOMER, MetaCyc_GI26_2808_MONOMER, MetaCyc_GI26_2776_MONOMER, MetaCyc_GI26_2777_MONOMER, Pput_2877, MetaCyc_GI26_2772_MONOMER

Subsystem: Styrene degradation